AGORA 1.03 Nevskia ramosa DSM 11499: Fatty acid synthesis (part 1 of 2)
Organism: Nevskia ramosa DSM 11499
152 reactions and 76 genes.

1. 3-hydroxyacyl-[acyl-carrier-protein] dehydratase (n-C12:1) (3HAD121), EC 4.2.1.61
   (R)-3-hydroxy-cis-dodec-5-enoyl-[acyl-carrier protein] => H2O + trans-3-cis-5-dodecenoyl-[acyl-carrier protein]  (cytosol)

2. enoyl-[acyl-carrier-protein] reductase (NADH) (n-C12:1) (EAR121x), EC 1.3.1.9
   H+ + NADH + trans-3-cis-5-dodecenoyl-[acyl-carrier protein] => cis-dodec-5-enoyl-[acyl-carrier protein] (n-C12:1) + NAD+  (cytosol)

3. 3-oxoacyl-[acyl-carrier-protein] synthase (n-C14:1) (3OAS141), EC 2.3.1.41
   cis-dodec-5-enoyl-[acyl-carrier protein] (n-C12:1) + H+ + Malonyl-[acyl-carrier protein] => 3-oxo-cis-myristol-7-eoyl-[acyl-carrier protein] + acyl carrier protein + CO2  (cytosol)

4. acyl-[acyl-carrier-protein] synthetase  (n-C12:0) (AACPS7), EC 6.2.1.
   acyl carrier protein + ATP + laurate => AMP + Dodecanoyl-ACP (n-C12:0ACP) + Diphosphate  (cytosol)

5. 3-oxoacyl-[acyl-carrier-protein] synthase (n-C14:0) (3OAS140), EC 2.3.1.86
   Dodecanoyl-ACP (n-C12:0ACP) + H+ + Malonyl-[acyl-carrier protein] => 3-Oxotetradecanoyl-[acyl-carrier protein] + acyl carrier protein + CO2  (cytosol)
   Genes: g.207204.CDS.1248 and (g.207204.CDS.783 or g.207204.CDS.2341)

6. 3-oxoacyl-[acyl-carrier-protein] reductase (n-C14:0) (3OAR140), EC 1.1.1.100, 2.3.1.-, 2.3.1.85
   3-Oxotetradecanoyl-[acyl-carrier protein] + H+ + NADPH <=> (R)-3-Hydroxytetradecanoyl-[acyl-carrier protein] + NADP+  (cytosol)
   Genes: g.207204.CDS.3701 or g.207204.CDS.3458 or g.207204.CDS.2728 or g.207204.CDS.3374 or g.207204.CDS.1633 or g.207204.CDS.855 or g.207204.CDS.1677 or g.207204.CDS.3163 or g.207204.CDS.2752 or g.207204.CDS.2899 or g.207204.CDS.3550 or g.207204.CDS.1621 or g.207204.CDS.3743 or g.207204.CDS.272 or g.207204.CDS.3863 or g.207204.CDS.1125 or g.207204.CDS.2702 or g.207204.CDS.1099 or g.207204.CDS.222 or g.207204.CDS.3271 or g.207204.CDS.1953 or g.207204.CDS.1998 or g.207204.CDS.3206 or g.207204.CDS.1213 or g.207204.CDS.2009

7. 3-hydroxyacyl-[acyl-carrier-protein] dehydratase (n-C14:0) (3HAD140), EC 2.3.1.-, 2.3.1.85, 2.3.1.86
   (R)-3-Hydroxytetradecanoyl-[acyl-carrier protein] => H2O + trans-Tetradec-2-enoyl-[acyl-carrier protein]  (cytosol)
   Genes: g.207204.CDS.265

8. enoyl-[acyl-carrier-protein] reductase (NADH) (n-C14:0) (EAR140x), EC 2.3.1.-
   H+ + NADH + trans-Tetradec-2-enoyl-[acyl-carrier protein] => Myristoyl-ACP (n-C14:0ACP) + NAD+  (cytosol)
   Genes: g.207204.CDS.2390

9. 3-oxoacyl-[acyl-carrier-protein] synthase (n-C16:0) (3OAS160), EC 2.3.1.86
   H+ + Malonyl-[acyl-carrier protein] + Myristoyl-ACP (n-C14:0ACP) => 3-Oxohexadecanoyl-[acyl-carrier protein] + acyl carrier protein + CO2  (cytosol)
   Genes: g.207204.CDS.1248 and (g.207204.CDS.783 or g.207204.CDS.2341)

10. 3-oxoacyl-[acyl-carrier-protein] reductase (n-C16:0) (3OAR160), EC 1.1.1.100, 2.3.1.-, 2.3.1.85
   3-Oxohexadecanoyl-[acyl-carrier protein] + H+ + NADPH <=> R-3-hydroxypalmitoyl-[acyl-carrier protein] + NADP+  (cytosol)
   Genes: g.207204.CDS.2702 or g.207204.CDS.1099 or g.207204.CDS.1125 or g.207204.CDS.3863 or g.207204.CDS.272 or g.207204.CDS.1621 or g.207204.CDS.3743 or g.207204.CDS.2009 or g.207204.CDS.1213 or g.207204.CDS.1953 or g.207204.CDS.3206 or g.207204.CDS.1998 or g.207204.CDS.222 or g.207204.CDS.3271 or g.207204.CDS.855 or g.207204.CDS.1677 or g.207204.CDS.3458 or g.207204.CDS.3701 or g.207204.CDS.2728 or g.207204.CDS.1633 or g.207204.CDS.3374 or g.207204.CDS.3550 or g.207204.CDS.2899 or g.207204.CDS.2752 or g.207204.CDS.3163

11. 3-hydroxyacyl-[acyl-carrier-protein] dehydratase (n-C16:0) (3HAD160), EC 2.3.1.-, 2.3.1.85, 2.3.1.86
   R-3-hydroxypalmitoyl-[acyl-carrier protein] => H2O + trans-Hexadec-2-enoyl-[acyl-carrier protein]  (cytosol)
   Genes: g.207204.CDS.265

12. enoyl-[acyl-carrier-protein] reductase (NADH) (n-C16:0) (EAR160x), EC 1.3.1.9
   H+ + NADH + trans-Hexadec-2-enoyl-[acyl-carrier protein] => NAD+ + Palmitoyl-ACP (n-C16:0ACP)  (cytosol)
   Genes: g.207204.CDS.2390

13. 3-oxoacyl-[acyl-carrier-protein] synthase (n-C18:0) (3OAS180), EC 2.3.1.41
   H+ + Malonyl-[acyl-carrier protein] + Palmitoyl-ACP (n-C16:0ACP) => 3-Oxooctadecanoyl-[acyl-carrier protein] + acyl carrier protein + CO2  (cytosol)
   Genes: (g.207204.CDS.2341 or g.207204.CDS.783) and g.207204.CDS.1248

14. 3-oxoacyl-[acyl-carrier-protein] reductase (n-C18:0) (3OAR180), EC 1.1.1.100
   3-Oxooctadecanoyl-[acyl-carrier protein] + H+ + NADPH <=> (R)-3-Hydroxyoctadecanoyl-[acyl-carrier protein] + NADP+  (cytosol)
   Genes: g.207204.CDS.3550 or g.207204.CDS.2899 or g.207204.CDS.2752 or g.207204.CDS.3163 or g.207204.CDS.1677 or g.207204.CDS.855 or g.207204.CDS.3374 or g.207204.CDS.2728 or g.207204.CDS.1633 or g.207204.CDS.3458 or g.207204.CDS.3701 or g.207204.CDS.2009 or g.207204.CDS.1213 or g.207204.CDS.3206 or g.207204.CDS.1998 or g.207204.CDS.1953 or g.207204.CDS.3271 or g.207204.CDS.222 or g.207204.CDS.2702 or g.207204.CDS.1099 or g.207204.CDS.3863 or g.207204.CDS.1125 or g.207204.CDS.272 or g.207204.CDS.3743 or g.207204.CDS.1621

15. 3-hydroxyacyl-[acyl-carrier-protein] dehydratase (n-C18:0) (3HAD180), EC 2.3.1.-, 4.2.1.-, 4.2.1.61
   (R)-3-Hydroxyoctadecanoyl-[acyl-carrier protein] => H2O + trans-octadec-2-enoyl-[acyl-carrier protein]  (cytosol)
   Genes: g.207204.CDS.265

16. enoyl-[acyl-carrier-protein] reductase (NADH) (n-C18:0) (EAR180x), EC 1.3.1.9
   H+ + NADH + trans-octadec-2-enoyl-[acyl-carrier protein] => NAD+ + Octadecanoyl-ACP (n-C18:0ACP)  (cytosol)
   Genes: g.207204.CDS.2390

17. 3-hydroxy-palmetoyl-ACP synthesis (KAS_HP)
   2 H+ + Malonyl-[acyl-carrier protein] + Myristoyl-ACP (n-C14:0ACP) + NADPH => R-3-hydroxypalmitoyl-[acyl-carrier protein] + acyl carrier protein + CO2 + NADP+  (cytosol)

18. 3-hydroxyacyl-[acyl-carrier-protein] dehydratase (n-C14:1) (3HAD141), EC 4.2.1.61
   (R)-3-hydroxy-cis-myristol-7-eoyl-[acyl-carrier protein] => H2O + trans-3-cis-7-myristoleoyl-[acyl-carrier protein]  (cytosol)

19. enoyl-[acyl-carrier-protein] reductase (NADH) (n-C14:1) (EAR141x), EC 1.3.1.9
   H+ + NADH + trans-3-cis-7-myristoleoyl-[acyl-carrier protein] => NAD+ + cis-tetradec-7-enoyl-[acyl-carrier protein] (n-C14:1)  (cytosol)

20. 3-oxoacyl-[acyl-carrier-protein] synthase (n-C16:1) (3OAS161), EC 2.3.1.41
   H+ + Malonyl-[acyl-carrier protein] + cis-tetradec-7-enoyl-[acyl-carrier protein] (n-C14:1) => 3-oxo-cis-palm-9-eoyl-[acyl-carrier protein] + acyl carrier protein + CO2  (cytosol)

21. 3-hydroxyacyl-[acyl-carrier-protein] dehydratase (n-C16:1) (3HAD161), EC 4.2.1.61
   (R)-3-hydroxy-cis-palm-9-eoyl-[acyl-carrier protein] => H2O + trans-3-cis-9-palmitoleoyl-[acyl-carrier protein]  (cytosol)

22. enoyl-[acyl-carrier-protein] reductase (NADH) (n-C16:1) (EAR161x), EC 1.3.1.9
   H+ + NADH + trans-3-cis-9-palmitoleoyl-[acyl-carrier protein] => cis-hexadec-9-enoyl-[acyl-carrier protein] (n-C16:1) + NAD+  (cytosol)

23. 3-oxoacyl-[acyl-carrier-protein] synthase (n-C18:1) (3OAS181), EC 2.3.1.179
   H+ + cis-hexadec-9-enoyl-[acyl-carrier protein] (n-C16:1) + Malonyl-[acyl-carrier protein] => 3-oxo-cis-vacc-11-enoyl-[acyl-carrier protein] + acyl carrier protein + CO2  (cytosol)

24. 3-hydroxyacyl-[acyl-carrier-protein] dehydratase (n-C18:1) (3HAD181), EC 4.2.1.61
   (R)-3-hydroxy-cis-vacc-11-enoyl-[acyl-carrier protein] => H2O + trans-3-cis-11-vacceoyl-[acyl-carrier protein]  (cytosol)

25. enoyl-[acyl-carrier-protein] reductase (NADH) (n-C18:1) (EAR181x), EC 1.3.1.9
   H+ + NADH + trans-3-cis-11-vacceoyl-[acyl-carrier protein] => NAD+ + cis-octadec-11-enoyl-[acyl-carrier protein] (n-C18:1)  (cytosol)

26. 3-oxoacyl-[acyl-carrier-protein] synthase (n-C12:1) (3OAS121), EC 2.3.1.41
   cis-dec-3-enoyl-[acyl-carrier protein] (n-C10:1) + H+ + Malonyl-[acyl-carrier protein] => 3-oxo-cis-dodec-5-enoyl-[acyl-carrier protein] + acyl carrier protein + CO2  (cytosol)

27. 2-methylpropionyl-ACPmalonyl-[acyl-carrier-protein] C-acyltransferase (decarboxylating) (3OAS2M3)
   2-methylpropionyl-ACP,isobutyryl-ACP + H+ + Malonyl-[acyl-carrier protein] => 4-methyl-3-oxo-pentanoyl-ACP + acyl carrier protein + CO2  (cytosol)
   Genes: (g.207204.CDS.783 or g.207204.CDS.2341) and g.207204.CDS.1248

28. 4-methyl-3-oxo-pentanoyl-ACPNADP+ oxidoreductase (3OAR4M5)
   4-methyl-3-oxo-pentanoyl-ACP + H+ + NADPH <=> 4-methyl-3-hydroxy-pentanoyl-ACP + NADP+  (cytosol)
   Genes: g.207204.CDS.272 or g.207204.CDS.1621 or g.207204.CDS.3743 or g.207204.CDS.2702 or g.207204.CDS.1099 or g.207204.CDS.3863 or g.207204.CDS.1125 or g.207204.CDS.1953 or g.207204.CDS.3206 or g.207204.CDS.1998 or g.207204.CDS.222 or g.207204.CDS.3271 or g.207204.CDS.2009 or g.207204.CDS.1213 or g.207204.CDS.855 or g.207204.CDS.1677 or g.207204.CDS.3458 or g.207204.CDS.3701 or g.207204.CDS.1633 or g.207204.CDS.2728 or g.207204.CDS.3374 or g.207204.CDS.3163 or g.207204.CDS.2899 or g.207204.CDS.3550 or g.207204.CDS.2752

29. 4-methyl-3-hydroxy-pentanoyl-ACP hydro-lyase (3HAD4M5)
   4-methyl-3-hydroxy-pentanoyl-ACP => 4-methyl-trans-pent-2-enoyl-ACP + H2O  (cytosol)
   Genes: g.207204.CDS.265

30. 4-methyl-trans-pent-2-enoyl-ACPNAD+ oxidoreductase (A-specific) (EAR4M5x)
   4-methyl-trans-pent-2-enoyl-ACP + H+ + NADH => 4-methyl-pentanoyl-ACP + NAD+  (cytosol)
   Genes: g.207204.CDS.2390

31. 4-methyl-pentanoyl-ACPmalonyl-[acyl-carrier-protein] C-acyltransferase (decarboxylating) (3OAS4M5)
   4-methyl-pentanoyl-ACP + H+ + Malonyl-[acyl-carrier protein] => 6-methyl-3-oxo-heptanoyl-ACP + acyl carrier protein + CO2  (cytosol)
   Genes: (g.207204.CDS.783 or g.207204.CDS.2341) and g.207204.CDS.1248

32. 6-methyl-3-oxo-heptanoyl-ACPNADP+ oxidoreductase (3OAR6M7)
   6-methyl-3-oxo-heptanoyl-ACP + H+ + NADPH <=> 6-methyl-3-hydroxy-heptanoyl-ACP + NADP+  (cytosol)
   Genes: g.207204.CDS.1213 or g.207204.CDS.2009 or g.207204.CDS.222 or g.207204.CDS.3271 or g.207204.CDS.1953 or g.207204.CDS.3206 or g.207204.CDS.1998 or g.207204.CDS.3863 or g.207204.CDS.1125 or g.207204.CDS.2702 or g.207204.CDS.1099 or g.207204.CDS.1621 or g.207204.CDS.3743 or g.207204.CDS.272 or g.207204.CDS.2752 or g.207204.CDS.2899 or g.207204.CDS.3550 or g.207204.CDS.3163 or g.207204.CDS.3701 or g.207204.CDS.3458 or g.207204.CDS.2728 or g.207204.CDS.3374 or g.207204.CDS.1633 or g.207204.CDS.855 or g.207204.CDS.1677

33. 6-methyl-3-hydroxy-heptanoyl-ACP hydro-lyase (3HAD6M7)
   6-methyl-3-hydroxy-heptanoyl-ACP => 6-methyl-trans-hept-2-enoyl-ACP + H2O  (cytosol)
   Genes: g.207204.CDS.265

34. 6-methyl-trans-hept-2-enoyl-ACPNAD+ oxidoreductase (A-specific) (EAR6M7x)
   6-methyl-trans-hept-2-enoyl-ACP + H+ + NADH => 6-methyl-heptanoyl-ACP + NAD+  (cytosol)
   Genes: g.207204.CDS.2390

35. 6-methyl-heptanoyl-ACPmalonyl-[acyl-carrier-protein] C-acyltransferase (decarboxylating) (3OAS6M7)
   6-methyl-heptanoyl-ACP + H+ + Malonyl-[acyl-carrier protein] => 8-methyl-3-oxo-nonanoyl-ACP + acyl carrier protein + CO2  (cytosol)
   Genes: g.207204.CDS.1248 and (g.207204.CDS.2341 or g.207204.CDS.783)

36. 8-methyl-3-oxo-nonanoyl-ACPNADP+ oxidoreductase (3OAR8M9)
   8-methyl-3-oxo-nonanoyl-ACP + H+ + NADPH <=> 8-methyl-3-hydroxy-nonanoyl-ACP + NADP+  (cytosol)
   Genes: g.207204.CDS.3863 or g.207204.CDS.1125 or g.207204.CDS.1099 or g.207204.CDS.2702 or g.207204.CDS.3743 or g.207204.CDS.1621 or g.207204.CDS.272 or g.207204.CDS.1213 or g.207204.CDS.2009 or g.207204.CDS.3271 or g.207204.CDS.222 or g.207204.CDS.3206 or g.207204.CDS.1998 or g.207204.CDS.1953 or g.207204.CDS.2728 or g.207204.CDS.3374 or g.207204.CDS.1633 or g.207204.CDS.3701 or g.207204.CDS.3458 or g.207204.CDS.1677 or g.207204.CDS.855 or g.207204.CDS.2752 or g.207204.CDS.2899 or g.207204.CDS.3550 or g.207204.CDS.3163

37. 8-methyl-3-hydroxy-nonanoyl-ACP hydro-lyase (3HAD8M9)
   8-methyl-3-hydroxy-nonanoyl-ACP => 8-methyl-trans-non-2-enoyl-ACP + H2O  (cytosol)
   Genes: g.207204.CDS.265

38. 8-methyl-trans-non-2-enoyl-ACPNAD+ oxidoreductase (A-specific) (EAR8M9x)
   8-methyl-trans-non-2-enoyl-ACP + H+ + NADH => 8-methyl-nonanoyl-ACP + NAD+  (cytosol)
   Genes: g.207204.CDS.2390

39. 8-methyl-nonanoyl-ACPmalonyl-[acyl-carrier-protein] C-acyltransferase (decarboxylating) (3OAS8M9)
   8-methyl-nonanoyl-ACP + H+ + Malonyl-[acyl-carrier protein] => 10-methyl-3-oxo-undecanoyl-ACP + acyl carrier protein + CO2  (cytosol)
   Genes: (g.207204.CDS.783 or g.207204.CDS.2341) and g.207204.CDS.1248

40. 10-methyl-3-oxo-undecanoyl-ACPNADP+ oxidoreductase (3OAR10M11)
   10-methyl-3-oxo-undecanoyl-ACP + H+ + NADPH <=> 10-methyl-3-hydroxy-undecanoyl-ACP + NADP+  (cytosol)
   Genes: g.207204.CDS.3701 or g.207204.CDS.3458 or g.207204.CDS.2728 or g.207204.CDS.1633 or g.207204.CDS.3374 or g.207204.CDS.855 or g.207204.CDS.1677 or g.207204.CDS.2752 or g.207204.CDS.2899 or g.207204.CDS.3550 or g.207204.CDS.3163 or g.207204.CDS.3863 or g.207204.CDS.1125 or g.207204.CDS.2702 or g.207204.CDS.1099 or g.207204.CDS.1621 or g.207204.CDS.3743 or g.207204.CDS.272 or g.207204.CDS.1213 or g.207204.CDS.2009 or g.207204.CDS.222 or g.207204.CDS.3271 or g.207204.CDS.1953 or g.207204.CDS.1998 or g.207204.CDS.3206

41. 10-methyl-3-hydroxy-undecanoyl-ACP hydro-lyase (3HAD10M11)
   10-methyl-3-hydroxy-undecanoyl-ACP => 10-methyl-trans-undec-2-enoyl-ACP + H2O  (cytosol)
   Genes: g.207204.CDS.265

42. 10-methyl-trans-undec-2-enoyl-ACPNAD+ oxidoreductase (A-specific) (EAR10M11x)
   10-methyl-trans-undec-2-enoyl-ACP + H+ + NADH => 10-methyl-undecanoyl-ACP + NAD+  (cytosol)
   Genes: g.207204.CDS.2390

43. 10-methyl-undecanoyl-ACPmalonyl-[acyl-carrier-protein] C-acyltransferase (decarboxylating) (3OAS10M11)
   10-methyl-undecanoyl-ACP + H+ + Malonyl-[acyl-carrier protein] => 12-methyl-3-oxo-tridecanoyl-ACP + acyl carrier protein + CO2  (cytosol)
   Genes: g.207204.CDS.1248 and (g.207204.CDS.783 or g.207204.CDS.2341)

44. 12-methyl-3-oxo-tridecanoyl-ACPNADP+ oxidoreductase (3OAR12M13)
   12-methyl-3-oxo-tridecanoyl-ACP + H+ + NADPH <=> 12-methyl-3-hydroxy-tridecanoyl-ACP + NADP+  (cytosol)
   Genes: g.207204.CDS.2702 or g.207204.CDS.1099 or g.207204.CDS.3863 or g.207204.CDS.1125 or g.207204.CDS.272 or g.207204.CDS.3743 or g.207204.CDS.1621 or g.207204.CDS.2009 or g.207204.CDS.1213 or g.207204.CDS.1998 or g.207204.CDS.3206 or g.207204.CDS.1953 or g.207204.CDS.3271 or g.207204.CDS.222 or g.207204.CDS.1677 or g.207204.CDS.855 or g.207204.CDS.3374 or g.207204.CDS.2728 or g.207204.CDS.1633 or g.207204.CDS.3458 or g.207204.CDS.3701 or g.207204.CDS.2899 or g.207204.CDS.3550 or g.207204.CDS.2752 or g.207204.CDS.3163

45. 12-methyl-3-hydroxy-tridecanoyl-ACP hydro-lyase (3HAD12M13)
   12-methyl-3-hydroxy-tridecanoyl-ACP => 12-methyl-trans-tridec-2-enoyl-ACP + H2O  (cytosol)
   Genes: g.207204.CDS.265

46. 12-methyl-trans-tridec-2-enoyl-ACPNAD+ oxidoreductase (A-specific) (EAR12M13x)
   12-methyl-trans-tridec-2-enoyl-ACP + H+ + NADH => 12-methyl-tridecanoyl-ACP + NAD+  (cytosol)
   Genes: g.207204.CDS.2390

47. 12-methyl-tridecanoyl-ACPmalonyl-[acyl-carrier-protein] C-acyltransferase (decarboxylating) (3OAS12M13)
   12-methyl-tridecanoyl-ACP + H+ + Malonyl-[acyl-carrier protein] => 14-methyl-3-oxo-pentadecanoyl-ACP + acyl carrier protein + CO2  (cytosol)
   Genes: g.207204.CDS.1248 and (g.207204.CDS.2341 or g.207204.CDS.783)

48. 14-methyl-3-oxo-pentadecanoyl-ACPNADP+ oxidoreductase (3OAR14M15)
   14-methyl-3-oxo-pentadecanoyl-ACP + H+ + NADPH <=> 14-methyl-3-hydroxy-pentadecanoyl-ACP + NADP+  (cytosol)
   Genes: g.207204.CDS.3743 or g.207204.CDS.1621 or g.207204.CDS.272 or g.207204.CDS.3863 or g.207204.CDS.1125 or g.207204.CDS.2702 or g.207204.CDS.1099 or g.207204.CDS.3271 or g.207204.CDS.222 or g.207204.CDS.3206 or g.207204.CDS.1998 or g.207204.CDS.1953 or g.207204.CDS.1213 or g.207204.CDS.2009 or g.207204.CDS.1633 or g.207204.CDS.2728 or g.207204.CDS.3374 or g.207204.CDS.3458 or g.207204.CDS.3701 or g.207204.CDS.1677 or g.207204.CDS.855 or g.207204.CDS.3163 or g.207204.CDS.2752 or g.207204.CDS.2899 or g.207204.CDS.3550

49. 14-methyl-3-hydroxy-pentadecanoyl-ACP hydro-lyase (3HAD14M15)
   14-methyl-3-hydroxy-pentadecanoyl-ACP => 14-methyl-trans-pentadec-2-enoyl-ACP + H2O  (cytosol)
   Genes: g.207204.CDS.265

50. 14-methyl-trans-pentadec-2-enoyl-ACPNAD+ oxidoreductase (A-specific) (EAR14M15x)
   14-methyl-trans-pentadec-2-enoyl-ACP + H+ + NADH => 14-methyl-pentadecanoyl-ACP + NAD+  (cytosol)
   Genes: g.207204.CDS.2390

51. 3-methylbutanoyl-ACPmalonyl-[acyl-carrier-protein] C-acyltransferase (decarboxylating) (3OAS3M4)
   3-methylbutanoyl-ACP,isovaleryl-ACP + H+ + Malonyl-[acyl-carrier protein] => 5-methyl-3-oxo-hexanoyl-ACP + acyl carrier protein + CO2  (cytosol)
   Genes: (g.207204.CDS.2341 or g.207204.CDS.783) and g.207204.CDS.1248

52. 5-methyl-3-oxo-hexanoyl-ACPNADP+ oxidoreductase (3OAR5M6)
   5-methyl-3-oxo-hexanoyl-ACP + H+ + NADPH <=> 5-methyl-3-hydroxy-hexanoyl-ACP + NADP+  (cytosol)
   Genes: g.207204.CDS.222 or g.207204.CDS.3271 or g.207204.CDS.1953 or g.207204.CDS.3206 or g.207204.CDS.1998 or g.207204.CDS.1213 or g.207204.CDS.2009 or g.207204.CDS.1621 or g.207204.CDS.3743 or g.207204.CDS.272 or g.207204.CDS.3863 or g.207204.CDS.1125 or g.207204.CDS.1099 or g.207204.CDS.2702 or g.207204.CDS.3163 or g.207204.CDS.2752 or g.207204.CDS.3550 or g.207204.CDS.2899 or g.207204.CDS.3701 or g.207204.CDS.3458 or g.207204.CDS.2728 or g.207204.CDS.1633 or g.207204.CDS.3374 or g.207204.CDS.855 or g.207204.CDS.1677

53. 5-methyl-3-hydroxy-hexanoyl-ACP hydro-lyase (3HAD5M6)
   5-methyl-3-hydroxy-hexanoyl-ACP => 5-methyl-trans-hex-2-enoyl-ACP + H2O  (cytosol)
   Genes: g.207204.CDS.265

54. 5-methyl-trans-hex-2-enoyl-ACPNAD+ oxidoreductase (A-specific) (EAR5M6x)
   5-methyl-trans-hex-2-enoyl-ACP + H+ + NADH => 5-methyl-hexanoyl-ACP + NAD+  (cytosol)
   Genes: g.207204.CDS.2390

55. 5-methyl-hexanoyl-ACPmalonyl-[acyl-carrier-protein] C-acyltransferase (decarboxylating) (3OAS5M6)
   5-methyl-hexanoyl-ACP + H+ + Malonyl-[acyl-carrier protein] => 7-methyl-3-oxo-octanoyl-ACP + acyl carrier protein + CO2  (cytosol)
   Genes: g.207204.CDS.1248 and (g.207204.CDS.2341 or g.207204.CDS.783)

56. 7-methyl-3-oxo-octanoyl-ACPNADP+ oxidoreductase (3OAR7M8)
   7-methyl-3-oxo-octanoyl-ACP + H+ + NADPH <=> 7-methyl-3-hydroxy-octanoyl-ACP + NADP+  (cytosol)
   Genes: g.207204.CDS.855 or g.207204.CDS.1677 or g.207204.CDS.3458 or g.207204.CDS.3701 or g.207204.CDS.2728 or g.207204.CDS.3374 or g.207204.CDS.1633 or g.207204.CDS.3550 or g.207204.CDS.2899 or g.207204.CDS.2752 or g.207204.CDS.3163 or g.207204.CDS.1099 or g.207204.CDS.2702 or g.207204.CDS.1125 or g.207204.CDS.3863 or g.207204.CDS.272 or g.207204.CDS.1621 or g.207204.CDS.3743 or g.207204.CDS.2009 or g.207204.CDS.1213 or g.207204.CDS.1953 or g.207204.CDS.1998 or g.207204.CDS.3206 or g.207204.CDS.222 or g.207204.CDS.3271

57. 7-methyl-3-hydroxy-octanoyl-ACP hydro-lyase (3HAD7M8)
   7-methyl-3-hydroxy-octanoyl-ACP => 7-methyl-trans-oct-2-enoyl-ACP + H2O  (cytosol)
   Genes: g.207204.CDS.265

58. 7-methyl-trans-oct-2-enoyl-ACPNAD+ oxidoreductase (A-specific) (EAR7M8x)
   7-methyl-trans-oct-2-enoyl-ACP + H+ + NADH => 7-methyl-octanoyl-ACP + NAD+  (cytosol)
   Genes: g.207204.CDS.2390

59. 7-methyl-octanoyl-ACPmalonyl-[acyl-carrier-protein] C-acyltransferase (decarboxylating) (3OAS7M8)
   7-methyl-octanoyl-ACP + H+ + Malonyl-[acyl-carrier protein] => 9-methyl-3-oxo-decanoyl-ACP + acyl carrier protein + CO2  (cytosol)
   Genes: (g.207204.CDS.783 or g.207204.CDS.2341) and g.207204.CDS.1248

60. 9-methyl-3-oxo-decanoyl-ACPNADP+ oxidoreductase (3OAR9M10)
   9-methyl-3-oxo-decanoyl-ACP + H+ + NADPH <=> 9-methyl-3-hydroxy-decanoyl-ACP + NADP+  (cytosol)
   Genes: g.207204.CDS.3701 or g.207204.CDS.3458 or g.207204.CDS.2728 or g.207204.CDS.1633 or g.207204.CDS.3374 or g.207204.CDS.855 or g.207204.CDS.1677 or g.207204.CDS.2752 or g.207204.CDS.3550 or g.207204.CDS.2899 or g.207204.CDS.3163 or g.207204.CDS.1125 or g.207204.CDS.3863 or g.207204.CDS.2702 or g.207204.CDS.1099 or g.207204.CDS.1621 or g.207204.CDS.3743 or g.207204.CDS.272 or g.207204.CDS.1213 or g.207204.CDS.2009 or g.207204.CDS.222 or g.207204.CDS.3271 or g.207204.CDS.1953 or g.207204.CDS.1998 or g.207204.CDS.3206

61. 9-methyl-3-hydroxy-decanoyl-ACP hydro-lyase (3HAD9M10)
   9-methyl-3-hydroxy-decanoyl-ACP => 9-methyl-trans-dec-2-enoyl-ACP + H2O  (cytosol)
   Genes: g.207204.CDS.265

62. 9-methyl-trans-dec-2-enoyl-ACPNAD+ oxidoreductase (A-specific) (EAR9M10x)
   9-methyl-trans-dec-2-enoyl-ACP + H+ + NADH => 9-methyl-decanoyl-ACP + NAD+  (cytosol)
   Genes: g.207204.CDS.2390

63. 9-methyl-decanoyl-ACPmalonyl-[acyl-carrier-protein] C-acyltransferase (decarboxylating) (3OAS9M10)
   9-methyl-decanoyl-ACP + H+ + Malonyl-[acyl-carrier protein] => 11-methyl-3-oxo-dodecanoyl-ACP + acyl carrier protein + CO2  (cytosol)
   Genes: g.207204.CDS.1248 and (g.207204.CDS.2341 or g.207204.CDS.783)

64. 11-methyl-3-oxo-dodecanoyl-ACPNADP+ oxidoreductase (3OAR11M12)
   11-methyl-3-oxo-dodecanoyl-ACP + H+ + NADPH <=> 11-methyl-3-hydroxy-dodecanoyl-ACP + NADP+  (cytosol)
   Genes: g.207204.CDS.2728 or g.207204.CDS.3374 or g.207204.CDS.1633 or g.207204.CDS.3701 or g.207204.CDS.3458 or g.207204.CDS.1677 or g.207204.CDS.855 or g.207204.CDS.2752 or g.207204.CDS.3550 or g.207204.CDS.2899 or g.207204.CDS.3163 or g.207204.CDS.3863 or g.207204.CDS.1125 or g.207204.CDS.2702 or g.207204.CDS.1099 or g.207204.CDS.3743 or g.207204.CDS.1621 or g.207204.CDS.272 or g.207204.CDS.1213 or g.207204.CDS.2009 or g.207204.CDS.3271 or g.207204.CDS.222 or g.207204.CDS.3206 or g.207204.CDS.1998 or g.207204.CDS.1953

65. 11-methyl-3-hydroxy-dodecanoyl-ACP hydro-lyase (3HAD11M12)
   11-methyl-3-hydroxy-dodecanoyl-ACP => 11-methyl-trans-dodec-2-enoyl-ACP + H2O  (cytosol)
   Genes: g.207204.CDS.265

66. 11-methyl-trans-dodec-2-enoyl-ACPNAD+ oxidoreductase (A-specific) (EAR11M12x)
   11-methyl-trans-dodec-2-enoyl-ACP + H+ + NADH => 11-methyl-dodecanoyl-ACP + NAD+  (cytosol)
   Genes: g.207204.CDS.2390

67. 11-methyl-dodecanoyl-ACPmalonyl-[acyl-carrier-protein] C-acyltransferase (decarboxylating) (3OAS11M12)
   11-methyl-dodecanoyl-ACP + H+ + Malonyl-[acyl-carrier protein] => 13-methyl-3-oxo-tetra-decanoyl-ACP + acyl carrier protein + CO2  (cytosol)
   Genes: (g.207204.CDS.2341 or g.207204.CDS.783) and g.207204.CDS.1248

68. 13-methyl-3-oxo-tetra-decanoyl-ACPNADP+ oxidoreductase (3OAR13M14)
   13-methyl-3-oxo-tetra-decanoyl-ACP + H+ + NADPH <=> 13-methyl-3-hydroxy-tetra-decanoyl-ACP + NADP+  (cytosol)
   Genes: g.207204.CDS.1953 or g.207204.CDS.3206 or g.207204.CDS.1998 or g.207204.CDS.222 or g.207204.CDS.3271 or g.207204.CDS.2009 or g.207204.CDS.1213 or g.207204.CDS.272 or g.207204.CDS.1621 or g.207204.CDS.3743 or g.207204.CDS.2702 or g.207204.CDS.1099 or g.207204.CDS.3863 or g.207204.CDS.1125 or g.207204.CDS.3163 or g.207204.CDS.3550 or g.207204.CDS.2899 or g.207204.CDS.2752 or g.207204.CDS.855 or g.207204.CDS.1677 or g.207204.CDS.3458 or g.207204.CDS.3701 or g.207204.CDS.3374 or g.207204.CDS.2728 or g.207204.CDS.1633

69. 13-methyl-3-hydroxy-tetra-decanoyl-ACP hydro-lyase (3HAD13M14)
   13-methyl-3-hydroxy-tetra-decanoyl-ACP => 13-methyl-trans-tetra-dec-2-enoyl-ACP + H2O  (cytosol)
   Genes: g.207204.CDS.265

70. 13-methyl-trans-tetra-dec-2-enoyl-ACPNAD+ oxidoreductase (A-specific) (EAR13M14x)
   13-methyl-trans-tetra-dec-2-enoyl-ACP + H+ + NADH => 13-methyl-tetra-decanoyl-ACP + NAD+  (cytosol)
   Genes: g.207204.CDS.2390

71. 13-methyl-tetra-decanoyl-ACPmalonyl-[acyl-carrier-protein] C-acyltransferase (decarboxylating) (3OAS13M14)
   13-methyl-tetra-decanoyl-ACP + H+ + Malonyl-[acyl-carrier protein] => 15-methyl-3-oxo-hexa-decanoyl-ACP + acyl carrier protein + CO2  (cytosol)
   Genes: (g.207204.CDS.783 or g.207204.CDS.2341) and g.207204.CDS.1248

72. 15-methyl-3-oxo-hexa-decanoyl-ACPNADP+ oxidoreductase (3OAR15M16)
   15-methyl-3-oxo-hexa-decanoyl-ACP + H+ + NADPH <=> 15-methyl-3-hydroxy-hexa-decanoyl-ACP + NADP+  (cytosol)
   Genes: g.207204.CDS.3743 or g.207204.CDS.1621 or g.207204.CDS.272 or g.207204.CDS.3863 or g.207204.CDS.1125 or g.207204.CDS.2702 or g.207204.CDS.1099 or g.207204.CDS.3271 or g.207204.CDS.222 or g.207204.CDS.3206 or g.207204.CDS.1998 or g.207204.CDS.1953 or g.207204.CDS.1213 or g.207204.CDS.2009 or g.207204.CDS.3374 or g.207204.CDS.2728 or g.207204.CDS.1633 or g.207204.CDS.3701 or g.207204.CDS.3458 or g.207204.CDS.1677 or g.207204.CDS.855 or g.207204.CDS.3163 or g.207204.CDS.2752 or g.207204.CDS.3550 or g.207204.CDS.2899

73. 15-methyl-3-hydroxy-hexa-decanoyl-ACP hydro-lyase (3HAD15M16)
   15-methyl-3-hydroxy-hexa-decanoyl-ACP => 15-methyl-trans-hexa-dec-2-enoyl-ACP + H2O  (cytosol)
   Genes: g.207204.CDS.265

74. 15-methyl-trans-hexa-dec-2-enoyl-ACPNAD+ oxidoreductase (A-specific) (EAR15M16x)
   15-methyl-trans-hexa-dec-2-enoyl-ACP + H+ + NADH => 15-methyl-hexa-decanoyl-ACP + NAD+  (cytosol)
   Genes: g.207204.CDS.2390

75. 4-methyl-3-oxo-hexanoyl-ACPmalonyl-[acyl-carrier-protein] C-acyltransferase (decarboxylating) (3OAS4M3O6)
   2-methylbutanoyl-ACP,2-methylbutyryl-ACP + H+ + Malonyl-[acyl-carrier protein] => 4-methyl-3-oxo-hexanoyl-ACP + acyl carrier protein + CO2  (cytosol)
   Genes: (g.207204.CDS.783 or g.207204.CDS.2341) and g.207204.CDS.1248

76. 4-methyl-3-oxo-hexanoyl-ACPNADP+ oxidoreductase (3OAR4M6)
   4-methyl-3-oxo-hexanoyl-ACP + H+ + NADPH <=> 4-methyl-3-hydroxy-hexanoyl-ACP + NADP+  (cytosol)
   Genes: g.207204.CDS.1099 or g.207204.CDS.2702 or g.207204.CDS.3863 or g.207204.CDS.1125 or g.207204.CDS.272 or g.207204.CDS.1621 or g.207204.CDS.3743 or g.207204.CDS.2009 or g.207204.CDS.1213 or g.207204.CDS.1953 or g.207204.CDS.1998 or g.207204.CDS.3206 or g.207204.CDS.222 or g.207204.CDS.3271 or g.207204.CDS.855 or g.207204.CDS.1677 or g.207204.CDS.3458 or g.207204.CDS.3701 or g.207204.CDS.3374 or g.207204.CDS.2728 or g.207204.CDS.1633 or g.207204.CDS.2899 or g.207204.CDS.3550 or g.207204.CDS.2752 or g.207204.CDS.3163

77. 4-methyl-3-hydroxy-hexanoyl-ACP hydro-lyase (3HAD4M6)
   4-methyl-3-hydroxy-hexanoyl-ACP => 4-methyl-trans-hex-2-enoyl-ACP + H2O  (cytosol)
   Genes: g.207204.CDS.265

78. 4-methyl-trans-hex-2-enoyl-ACPNAD+ oxidoreductase (A-specific) (EAR4M6x)
   4-methyl-trans-hex-2-enoyl-ACP + H+ + NADH => 4-methyl-hexanoyl-ACP + NAD+  (cytosol)
   Genes: g.207204.CDS.2390

79. 4-methyl-hexanoyl-ACPmalonyl-[acyl-carrier-protein] C-acyltransferase (decarboxylating) (3OAS4M6)
   4-methyl-hexanoyl-ACP + H+ + Malonyl-[acyl-carrier protein] => 6-methyl-3-oxo-octanoyl-ACP + acyl carrier protein + CO2  (cytosol)
   Genes: (g.207204.CDS.2341 or g.207204.CDS.783) and g.207204.CDS.1248

80. 6-methyl-3-oxo-octanoyl-ACPNADP+ oxidoreductase (3OAR6M8)
   6-methyl-3-oxo-octanoyl-ACP + H+ + NADPH <=> 6-methyl-3-hydroxy-octanoyl-ACP + NADP+  (cytosol)
   Genes: g.207204.CDS.3743 or g.207204.CDS.1621 or g.207204.CDS.272 or g.207204.CDS.1125 or g.207204.CDS.3863 or g.207204.CDS.2702 or g.207204.CDS.1099 or g.207204.CDS.3271 or g.207204.CDS.222 or g.207204.CDS.1998 or g.207204.CDS.3206 or g.207204.CDS.1953 or g.207204.CDS.1213 or g.207204.CDS.2009 or g.207204.CDS.3374 or g.207204.CDS.2728 or g.207204.CDS.1633 or g.207204.CDS.3458 or g.207204.CDS.3701 or g.207204.CDS.1677 or g.207204.CDS.855 or g.207204.CDS.3163 or g.207204.CDS.2752 or g.207204.CDS.3550 or g.207204.CDS.2899

81. 6-methyl-3-hydroxy-octanoyl-ACP hydro-lyase (3HAD6M8)
   6-methyl-3-hydroxy-octanoyl-ACP => 6-methyl-trans-oct-2-enoyl-ACP + H2O  (cytosol)
   Genes: g.207204.CDS.265

82. 6-methyl-trans-oct-2-enoyl-ACPNAD+ oxidoreductase (A-specific) (EAR6M8x)
   6-methyl-trans-oct-2-enoyl-ACP + H+ + NADH => 6-methyl-octanoyl-ACP + NAD+  (cytosol)
   Genes: g.207204.CDS.2390

83. 6-methyl-octanoyl-ACPmalonyl-[acyl-carrier-protein] C-acyltransferase (decarboxylating) (3OAS6M8)
   6-methyl-octanoyl-ACP + H+ + Malonyl-[acyl-carrier protein] => 8-methyl-3-oxo-decanoyl-ACP + acyl carrier protein + CO2  (cytosol)
   Genes: g.207204.CDS.1248 and (g.207204.CDS.2341 or g.207204.CDS.783)

84. 8-methyl-3-oxo-decanoyl-ACPNADP+ oxidoreductase (3OAR8M10)
   8-methyl-3-oxo-decanoyl-ACP + H+ + NADPH <=> 8-methyl-3-hydroxy-decanoyl-ACP + NADP+  (cytosol)
   Genes: g.207204.CDS.3550 or g.207204.CDS.2899 or g.207204.CDS.2752 or g.207204.CDS.3163 or g.207204.CDS.855 or g.207204.CDS.1677 or g.207204.CDS.3701 or g.207204.CDS.3458 or g.207204.CDS.1633 or g.207204.CDS.2728 or g.207204.CDS.3374 or g.207204.CDS.2009 or g.207204.CDS.1213 or g.207204.CDS.1953 or g.207204.CDS.1998 or g.207204.CDS.3206 or g.207204.CDS.222 or g.207204.CDS.3271 or g.207204.CDS.1099 or g.207204.CDS.2702 or g.207204.CDS.3863 or g.207204.CDS.1125 or g.207204.CDS.272 or g.207204.CDS.1621 or g.207204.CDS.3743